One subsystem of blankName (saracardoso/Metabolic_Models), a genome-scale metabolic model of Homo sapiens: 74 reactions and 66 genes.

reaction | equation | compartment | EC | gene rule | PMID
MAR00453 | glyceraldehyde + H+ + NADPH → glycerol + NADP+ | cytosol | 1.1.1.1, 1.1.1.2, 1.1.1.21, 1.1.1.72 | AKR1B1 or AKR1A1 or ADH6 or ADH1A or ADH7 or ADH1B or ADH5 or AKR1B10 or ADH4 or ADH1C | 11716357, 6753936, 6815419, 8916913, 9693960 Closed in the default model.
MAR00456 | glyceraldehyde + H2O + NAD+ → glycerate + 2 H+ + NADH | cytosol | 1.2.1.3 | ALDH3A2 or ALDH2 or ALDH1B1 or ALDH9A1 or ALDH7A1 | 12705826, 170276, 6189823, 6285247, 8155713 Closed in the default model.
MAR00458 | glycerol + NADP+ → glyceraldehyde + H+ + NADPH | mitochondria | 1.1.1.1, 1.1.1.2, 1.1.1.21, 1.1.1.72 | AKR1B1 or AKR1A1 or ADH6 or ADH1A or ADH7 or ADH1B or ADH5 or AKR1B10 or ADH4 or ADH1C | 11716357, 6753936, 6815419, 8916913, 9693960
MAR00459 | glyceraldehyde + H2O + NAD+ → glycerate + 2 H+ + NADH | mitochondria | 1.2.1.3 | ALDH3A2 or ALDH2 or ALDH1B1 or ALDH9A1 or ALDH7A1 | 12705826, 170276, 6189823, 6285247, 8155713
MAR00486 | lauroyl-CoA + sn-glycerol-3-phosphate → 1-acylglycerol-3P-laur + CoA | cytosol | 2.3.1.15 | GPAM or GPAT3 or GPAT4 or GPAT2 | 12573444, 17170135, 17389595 Closed in the default model.
MAR00487 | sn-glycerol-3-phosphate + tridecanoyl-CoA → 1-acylglycerol-3P-tridec + CoA | cytosol | 2.3.1.15 | GPAM or GPAT3 or GPAT4 or GPAT2 | 12573444, 17170135, 17389595 Closed in the default model.
MAR00488 | myristoyl-CoA + sn-glycerol-3-phosphate → 1-acylglycerol-3P-myrist + CoA | cytosol | 2.3.1.15 | GPAM or GPAT3 or GPAT4 or GPAT2 | 12573444, 17170135, 17389595 Closed in the default model.
MAR00489 | (9E)-tetradecenoyl-CoA + sn-glycerol-3-phosphate → 1-acylglycerol-3P-9-tetrade + CoA | cytosol | 2.3.1.15 | GPAM or GPAT3 or GPAT4 or GPAT2 | 12573444, 17170135, 17389595 Closed in the default model.
MAR00490 | (7Z)-tetradecenoyl-CoA + sn-glycerol-3-phosphate → 1-acylglycerol-3P-7-tetrade + CoA | cytosol | 2.3.1.15 | GPAM or GPAT3 or GPAT4 or GPAT2 | 12573444, 17170135, 17389595 Closed in the default model.
MAR00491 | 5-tetradecenoyl-CoA + sn-glycerol-3-phosphate → 1-acylglycerol-3P-5-tetrade + CoA | cytosol | 2.3.1.15 | GPAM or GPAT3 or GPAT4 or GPAT2 | 12573444, 17170135, 17389595 Closed in the default model.
MAR00492 | pentadecanoyl-CoA + sn-glycerol-3-phosphate → 1-acylglycerol-3P-pentade + CoA | cytosol | 2.3.1.15 | GPAM or GPAT3 or GPAT4 or GPAT2 | 12573444, 17170135, 17389595 Closed in the default model.
MAR00493 | palmitoyl-CoA + sn-glycerol-3-phosphate → 1-acylglycerol-3P-palm + CoA | cytosol | 2.3.1.15 | GPAM or GPAT3 or GPAT4 or GPAT2 | 12573444, 17170135, 17389595 Closed in the default model.
MAR00494 | palmitoleoyl-CoA + sn-glycerol-3-phosphate → 1-acylglycerol-3P-palmn + CoA | cytosol | 2.3.1.15 | GPAM or GPAT3 or GPAT4 or GPAT2 | 12573444, 17170135, 17389595 Closed in the default model.
MAR00495 | 7-hexadecenoyl-CoA + sn-glycerol-3-phosphate → 1-acylglycerol-3P-7-hexade + CoA | cytosol | 2.3.1.15 | GPAM or GPAT3 or GPAT4 or GPAT2 | 12573444, 17170135, 17389595 Closed in the default model.
MAR00496 | heptadecanoyl-CoA + sn-glycerol-3-phosphate → 1-acylglycerol-3P-heptade + CoA | cytosol | 2.3.1.15 | GPAM or GPAT3 or GPAT4 or GPAT2 | 12573444, 17170135, 17389595 Closed in the default model.
MAR00497 | (10Z)-heptadecenoyl-CoA + sn-glycerol-3-phosphate → 1-acylglycerol-3P-10-heptade + CoA | cytosol | 2.3.1.15 | GPAM or GPAT3 or GPAT4 or GPAT2 | 12573444, 17170135, 17389595 Closed in the default model.
MAR00498 | 9-heptadecenoyl-CoA + sn-glycerol-3-phosphate → 1-acylglycerol-3P-9-heptade + CoA | cytosol | 2.3.1.15 | GPAM or GPAT3 or GPAT4 or GPAT2 | 12573444, 17170135, 17389595 Closed in the default model.
MAR00499 | sn-glycerol-3-phosphate + stearoyl-CoA → 1-acylglycerol-3P-stea + CoA | cytosol | 2.3.1.15 | GPAM or GPAT3 or GPAT4 or GPAT2 | 12573444, 17170135, 17389595 Closed in the default model.
MAR00500 | (13Z)-octadecenoyl-CoA + sn-glycerol-3-phosphate → 1-acylglycerol-3P-13-octade + CoA | cytosol | 2.3.1.15 | GPAM or GPAT3 or GPAT4 or GPAT2 | 12573444, 17170135, 17389595 Closed in the default model.
MAR00501 | cis-vaccenoyl-CoA + sn-glycerol-3-phosphate → 1-acylglycerol-3P-cis-vac + CoA | cytosol | 2.3.1.15 | GPAM or GPAT3 or GPAT4 or GPAT2 | 12573444, 17170135, 17389595 Closed in the default model.
MAR00502 | oleoyl-CoA + sn-glycerol-3-phosphate → 1-acylglycerol-3P-ol + CoA | cytosol | 2.3.1.15 | GPAM or GPAT3 or GPAT4 or GPAT2 | 12573444, 17170135, 17389595 Closed in the default model.
MAR00503 | (9E)-octadecenoyl-CoA + sn-glycerol-3-phosphate → 1-acylglycerol-3P-9-octade + CoA | cytosol | 2.3.1.15 | GPAM or GPAT3 or GPAT4 or GPAT2 | 12573444, 17170135, 17389595 Closed in the default model.
MAR00504 | (7Z)-octadecenoyl-CoA + sn-glycerol-3-phosphate → 1-acylglycerol-3P-7-octade + CoA | cytosol | 2.3.1.15 | GPAM or GPAT3 or GPAT4 or GPAT2 | 12573444, 17170135, 17389595 Closed in the default model.
MAR00505 | (6Z,9Z)-octadecadienoyl-CoA + sn-glycerol-3-phosphate → 1-acylglycerol-3P-6,9-octa + CoA | cytosol | 2.3.1.15 | GPAM or GPAT3 or GPAT4 or GPAT2 | 12573444, 17170135, 17389595 Closed in the default model.
MAR00506 | nonadecanoyl-CoA + sn-glycerol-3-phosphate → 1-acylglycerol-3P-nanode + CoA | cytosol | 2.3.1.15 | GPAM or GPAT3 or GPAT4 or GPAT2 | - Closed in the default model.
MAR00507 | eicosanoyl-CoA + sn-glycerol-3-phosphate → 1-acylglycerol-3P-eico + CoA | cytosol | 2.3.1.15 | GPAM or GPAT3 or GPAT4 or GPAT2 | 12573444, 17170135, 17389595 Closed in the default model.
MAR00508 | (13Z)-eicosenoyl-CoA + sn-glycerol-3-phosphate → 1-acylglycerol-3P-13-eicose + CoA | cytosol | 2.3.1.15 | GPAM or GPAT3 or GPAT4 or GPAT2 | 12573444, 17170135, 17389595 Closed in the default model.
MAR00509 | (11Z)-eicosenoyl-CoA + sn-glycerol-3-phosphate → 1-acylglycerol-3P-11-eico + CoA | cytosol | 2.3.1.15 | GPAM or GPAT3 or GPAT4 or GPAT2 | 12573444, 17170135, 17389595 Closed in the default model.
MAR00510 | 9-eicosenoyl-CoA + sn-glycerol-3-phosphate → 1-acylglycerol-3P-9-eicose + CoA | cytosol | 2.3.1.15 | GPAM or GPAT3 or GPAT4 or GPAT2 | 12573444, 17170135, 17389595 Closed in the default model.
MAR00511 | (8Z,11Z)-eicosadienoyl-CoA + sn-glycerol-3-phosphate → 1-acylglycerol-3P-8,11-eico + CoA | cytosol | 2.3.1.15 | GPAM or GPAT3 or GPAT4 or GPAT2 | 12573444, 17170135, 17389595 Closed in the default model.
MAR00512 | (5Z,8Z,11Z)-eicosatrienoyl-CoA + sn-glycerol-3-phosphate → 1-acylglycerol-3P-5,8,11-eico + CoA | cytosol | 2.3.1.15 | GPAM or GPAT3 or GPAT4 or GPAT2 | 12573444, 17170135, 17389595 Closed in the default model.
MAR00513 | heneicosanoyl-CoA + sn-glycerol-3-phosphate → 1-acylglycerol-3P-heneico + CoA | cytosol | 2.3.1.15 | GPAM or GPAT3 or GPAT4 or GPAT2 | - Closed in the default model.
MAR00514 | docosanoyl-CoA + sn-glycerol-3-phosphate → 1-acylglycerol-3P-docosa + CoA | cytosol | 2.3.1.15 | GPAM or GPAT3 or GPAT4 or GPAT2 | 12573444, 17170135, 17389595 Closed in the default model.
MAR00515 | (13Z)-docosenoyl-CoA + sn-glycerol-3-phosphate → 1-acylglycerol-3P-13-docose + CoA | cytosol | 2.3.1.15 | GPAM or GPAT3 or GPAT4 or GPAT2 | 12573444, 17170135, 17389595 Closed in the default model.
MAR00516 | (11Z)-docosenoyl-CoA + sn-glycerol-3-phosphate → 1-acylglycerol-3P-11-docose + CoA | cytosol | 2.3.1.15 | GPAM or GPAT3 or GPAT4 or GPAT2 | 12573444, 17170135, 17389595 Closed in the default model.
MAR00517 | sn-glycerol-3-phosphate + tricosanoyl-CoA → 1-acylglycerol-3P-trico + CoA | cytosol | 2.3.1.15 | GPAM or GPAT3 or GPAT4 or GPAT2 | 12573444, 17170135, 17389595 Closed in the default model.
MAR00518 | sn-glycerol-3-phosphate + tetracosanoyl-CoA → 1-acylglycerol-3P-tetraco + CoA | cytosol | 2.3.1.15 | GPAM or GPAT3 or GPAT4 or GPAT2 | 12573444, 17170135, 17389595 Closed in the default model.
MAR00519 | (15Z)-tetracosenoyl-CoA + sn-glycerol-3-phosphate → 1-acylglycerol-3P-15-tetra + CoA | cytosol | 2.3.1.15 | GPAM or GPAT3 or GPAT4 or GPAT2 | 12573444, 17170135, 17389595 Closed in the default model.
MAR00520 | hexacosanoyl-CoA + sn-glycerol-3-phosphate → 1-acylglycerol-3P-hexacosa + CoA | cytosol | 2.3.1.15 | GPAM or GPAT3 or GPAT4 or GPAT2 | 12573444, 17170135, 17389595 Closed in the default model.
MAR00521 | hexacosenoyl-CoA + sn-glycerol-3-phosphate → 1-acylglycerol-3P-hexecose + CoA | cytosol | 2.3.1.15 | GPAM or GPAT3 or GPAT4 or GPAT2 | 12573444, 17170135, 17389595 Closed in the default model.
MAR00522 | linolenoyl-CoA + sn-glycerol-3-phosphate → 1-acylglycerol-3P-linolen + CoA | cytosol | 2.3.1.15 | GPAM or GPAT3 or GPAT4 or GPAT2 | 12573444, 17170135, 17389595 Closed in the default model.
MAR00523 | (6Z,9Z,12Z,15Z)-octadecatetraenoyl-CoA + sn-glycerol-3-phosphate → 1-acylglycerol-3P-6,9,12,15-octa + CoA | cytosol | 2.3.1.15 | GPAM or GPAT3 or GPAT4 or GPAT2 | 12573444, 17170135, 17389595 Closed in the default model.
MAR00524 | (8Z,11Z,14Z,17Z)-eicosatetraenoyl-CoA + sn-glycerol-3-phosphate → 1-acylglycerol-3P-8,11,14,17-eico + CoA | cytosol | 2.3.1.15 | GPAM or GPAT3 or GPAT4 or GPAT2 | 12573444, 17170135, 17389595 Closed in the default model.
MAR00525 | (5Z,8Z,11Z,14Z,17Z)-eicosapentaenoyl-CoA + sn-glycerol-3-phosphate → 1-acylglycerol-3P-5,8,11,14,17-eico + CoA | cytosol | 2.3.1.15 | GPAM or GPAT3 or GPAT4 or GPAT2 | 12573444, 17170135, 17389595 Closed in the default model.
MAR00526 | (7Z,10Z,13Z,16Z,19Z)-docosapentaenoyl-CoA + sn-glycerol-3-phosphate → 1-acylglycerol-3P-7,10,13,16,19-docosa + CoA | cytosol | 2.3.1.15 | GPAM or GPAT3 or GPAT4 or GPAT2 | 12573444, 17170135, 17389595 Closed in the default model.
MAR00527 | (9Z,12Z,15Z,18Z,21Z)-tetracosapentaenoyl-CoA + sn-glycerol-3-phosphate → 1-acylglycerol-3P-9,12,15,18,21-tetra + CoA | cytosol | 2.3.1.15 | GPAM or GPAT3 or GPAT4 or GPAT2 | 12573444, 17170135, 17389595 Closed in the default model.
MAR00528 | (6Z,9Z,12Z,15Z,18Z,21Z)-tetracosahexaenoyl-CoA + sn-glycerol-3-phosphate → 1-acylglycerol-3P-6,9,12,15,18,21-tetra + CoA | cytosol | 2.3.1.15 | GPAM or GPAT3 or GPAT4 or GPAT2 | 12573444, 17170135, 17389595 Closed in the default model.
MAR00529 | (4Z,7Z,10Z,13Z,16Z,19Z)-docosahexaenoyl-CoA + sn-glycerol-3-phosphate → 1-acylglycerol-3P-4,7,10,13,16,19-doco + CoA | cytosol | 2.3.1.15 | GPAM or GPAT3 or GPAT4 or GPAT2 | 12573444, 17170135, 17389595 Closed in the default model.
MAR00530 | (11Z,14Z,17Z)-eicosatrienoyl-CoA + sn-glycerol-3-phosphate → 1-acylglycerol-3P-11,14,17-eico + CoA | cytosol | 2.3.1.15 | GPAM or GPAT3 or GPAT4 or GPAT2 | 12573444, 17170135, 17389595 Closed in the default model.
MAR00531 | 13,16,19-docosatrienoyl-CoA + sn-glycerol-3-phosphate → 1-acylglycerol-3P-13,16,19-doco + CoA | cytosol | 2.3.1.15 | GPAM or GPAT3 or GPAT4 or GPAT2 | 12573444, 17170135, 17389595 Closed in the default model.
MAR00532 | 10,13,16,19-docosatetraenoyl-CoA + sn-glycerol-3-phosphate → 1-acylglycerol-3P-10,13,16,19-doco + CoA | cytosol | 2.3.1.15 | GPAM or GPAT3 or GPAT4 or GPAT2 | 12573444, 17170135, 17389595 Closed in the default model.
MAR00533 | 12,15,18,21-tetracosatetraenoyl-CoA + sn-glycerol-3-phosphate → 1-acylglycerol-3P-12,15,18,21-tetra + CoA | cytosol | 2.3.1.15 | GPAM or GPAT3 or GPAT4 or GPAT2 | 12573444, 17170135, 17389595 Closed in the default model.
MAR00534 | linoleoyl-CoA + sn-glycerol-3-phosphate → 1-acylglycerol-3P-lin + CoA | cytosol | 2.3.1.15 | GPAM or GPAT3 or GPAT4 or GPAT2 | 12573444, 17170135, 17389595 Closed in the default model.
MAR00535 | gamma-linolenoyl-CoA + sn-glycerol-3-phosphate → 1-acylglycerol-3P-gamma-lin + CoA | cytosol | 2.3.1.15 | GPAM or GPAT3 or GPAT4 or GPAT2 | 12573444, 17170135, 17389595 Closed in the default model.
MAR00536 | dihomo-gamma-linolenoyl-CoA + sn-glycerol-3-phosphate → 1-acylglycerol-3P-dihomo-gamma + CoA | cytosol | 2.3.1.15 | GPAM or GPAT3 or GPAT4 or GPAT2 | 12573444, 17170135, 17389595 Closed in the default model.
MAR00537 | arachidonyl-CoA + sn-glycerol-3-phosphate → 1-acylglycerol-3P-arach + CoA | cytosol | 2.3.1.15 | GPAM or GPAT3 or GPAT4 or GPAT2 | 12573444, 17170135, 17389595 Closed in the default model.
MAR00538 | (7Z,10Z,13Z,16Z)-docosatetraenoyl-CoA + sn-glycerol-3-phosphate → 1-acylglycerol-3P-7,10,13,16-docosa + CoA | cytosol | 2.3.1.15 | GPAM or GPAT3 or GPAT4 or GPAT2 | 12573444, 17170135, 17389595 Closed in the default model.
MAR00539 | (9Z,12Z,15Z,18Z)-tetracosatetraenoyl-CoA + sn-glycerol-3-phosphate → 1-acylglycerol-3P-9,12,15,18-tetraco + CoA | cytosol | 2.3.1.15 | GPAM or GPAT3 or GPAT4 or GPAT2 | 12573444, 17170135, 17389595 Closed in the default model.
MAR00540 | (6Z,9Z,12Z,15Z,18Z)-tetracosapentaenoyl-CoA + sn-glycerol-3-phosphate → 1-acylglycerol-3P-6,9,12,15,18-tetraco + CoA | cytosol | 2.3.1.15 | GPAM or GPAT3 or GPAT4 or GPAT2 | 12573444, 17170135, 17389595 Closed in the default model.
MAR00541 | (4Z,7Z,10Z,13Z,16Z)-docosapentaenoyl-CoA + sn-glycerol-3-phosphate → 1-acylglycerol-3P-4,7,10,13,16-docosa + CoA | cytosol | 2.3.1.15 | GPAM or GPAT3 or GPAT4 or GPAT2 | 12573444, 17170135, 17389595 Closed in the default model.
MAR00542 | (11Z,14Z)-eicosadienoyl-CoA + sn-glycerol-3-phosphate → 1-acylglycerol-3P-11,14-eicosa + CoA | cytosol | 2.3.1.15 | GPAM or GPAT3 or GPAT4 or GPAT2 | 12573444, 17170135, 17389595 Closed in the default model.
MAR00543 | (13Z,16Z)-docosadienoyl-CoA + sn-glycerol-3-phosphate → 1-acylglycerol-3P-13,16-docosa + CoA | cytosol | 2.3.1.15 | GPAM or GPAT3 or GPAT4 or GPAT2 | 12573444, 17170135, 17389595 Closed in the default model.
MAR00544 | 10,13,16-docosatrienoyl-CoA + sn-glycerol-3-phosphate → 1-acylglycerol-3P-10,13,16-docosa + CoA | cytosol | 2.3.1.15 | GPAM or GPAT3 or GPAT4 or GPAT2 | 12573444, 17170135, 17389595 Closed in the default model.
MAR00673 | 1-acylglycerol-LD-TG1 pool + ATP → ADP + H+ + 1-acylglycerol-3P pool | cytosol | 2.7.1.94 | AGK | - Closed in the default model.
MAR00588 | 1-acylglycerol-3P pool + acyl-CoA pool → CoA + phosphatidate-LD-TAG pool | cytosol | 2.3.1.51 | ABHD5 or AGPAT4 or MBOAT2 or AGPAT5 or AGPAT3 or AGPAT2 or MBOAT1 or LCLAT1 or AGPAT1 | 16620771
MAR00596 | H2O + phosphatidate-LD-TAG pool → 1,2-diacylglycerol-LD-TAG pool + Pi | cytosol | 3.1.3.4 | PLPP1 or LPIN2 or PLPPR2 or PLPPR4 or PLPPR3 or LPIN3 or LPIN1 or PLPP2 or PLPP5 or PLPP3 or PLPP4 | 15258914, 8403799
MAR00674 | 1-acylglycerol-LD-PC pool + ATP → ADP + H+ + 1-acylglycerol-3P pool | cytosol | 2.7.1.94 | AGK | - Closed in the default model.
MAR00675 | 1-acylglycerol-LD-PE pool + ATP → ADP + H+ + 1-acylglycerol-3P pool | cytosol | 2.7.1.94 | AGK | - Closed in the default model.
MAR00676 | 1-acylglycerol-LD-PS pool + ATP → ADP + H+ + 1-acylglycerol-3P pool | cytosol | 2.7.1.94 | AGK | - Closed in the default model.
MAR00677 | 1-acylglycerol-LD-PI pool + ATP → ADP + H+ + 1-acylglycerol-3P pool | cytosol | 2.7.1.94 | AGK | -
MAR00678 | 1-acylglycerol-LD-SM pool + ATP → ADP + H+ + 1-acylglycerol-3P pool | cytosol | 2.7.1.94 | AGK | - Closed in the default model.
MAR04296 | ethanolamine-phosphate + H2O → acetaldehyde + H+ + NH3 + Pi | cytosol | 4.2.3.2 | ETNPPL | 5498429 Closed in the default model.
MAR04390 | DHAP + H2O → glycerone + Pi | extracellular | 3.1.3.1 | ALPL or ALPP or ALPG or ALPI | 1730777, 3042787 Closed in the default model.
MAR05254 | H2O + PC-LD pool → 2-lysolecithin pool + H+ + fatty acid pool | lysosome | 3.1.1.4 | PLA2G10 or PLA2G3 or PLA2G4C or PLA2G4A or PLA2G2D or PLA2G12A or PLA2G5 or PLA2G12B or PLA2G2F or PLA2G4D or PLB1 or PLA2G4F or JMJD7-PLA2G4B or PLA2G1B or PLAAT3 or PLA2G6 or PLA2G2C or PLA2G4E or PLA2G2A or PLA2G2E or PLA2G4B | 11275266, 14744027, 7356635 Closed in the default model.

Subsystem: Glycerolipid metabolism